Pyruvate metabolism in Prevotella pallens ATCC 700821
Subsystem of Prevotella_pallens_ATCC_700821 (opencobra/cobratoolbox), a genome-scale metabolic model of Prevotella pallens ATCC 700821. It holds 8 reactions and 11 genes.

1. acetate kinase, EC 2.7.2.1, 2.7.2.15
   ATP + acetate ⇌ ADP + Acetyl phosphate  (cytosol)
   Genes: g.28900.CDS.359

2. phosphotransacetylase, EC 2.3.1.8
   phosphate + Acetyl-CoA ⇌ CoA + Acetyl phosphate  (cytosol)
   Genes: g.28900.CDS.633

3. alcohol dehydrogenase (glycerol), EC 1.1.1.21, 1.1.1.72
   H+ + NADH + D-Glyceraldehyde ⇌ NAD+ + Glycerol  (cytosol)
   Genes: g.28900.CDS.2006

4. hydroxyacylglutathione hydrolase, EC 3.1.2.6
   H2O + (R)-S-lactoylglutathionate(1-) → H+ + Reduced glutathione + (R)-lactate  (cytosol)
   Genes: g.28900.CDS.2262

5. S lactate acetaldehyde lyase formate forming, irreversible
   (S)-lactate → acetaldehyde + Formate  (cytosol)
   Genes: g.28900.CDS.167

6. malic enzyme (NADP), EC 1.1.1.40
   NADP+ + (S)-malate(2-) → NADPH + CO2 + pyruvate  (cytosol)
   Genes: g.28900.CDS.1791

7. pyruvate formate lyase, EC 2.3.1.54
   CoA + pyruvate → Acetyl-CoA + Formate  (cytosol)
   Genes: g.28900.CDS.1839 or (g.28900.CDS.1889 or g.28900.CDS.703 or g.28900.CDS.28)

8. Pyruvate-flavodoxin oxidoreductase (EC 1.2.7.-)
   CO2 + Acetyl-CoA + Reduced ferredoxin ⇌ H+ + CoA + pyruvate + Oxidized ferredoxin  (cytosol)
   Genes: g.28900.CDS.172

Genes: g.28900.CDS.359, g.28900.CDS.2006, g.28900.CDS.2262, g.28900.CDS.167, g.28900.CDS.1791, g.28900.CDS.1839, g.28900.CDS.1889, g.28900.CDS.703, g.28900.CDS.28, g.28900.CDS.172, g.28900.CDS.633